Pyridoxine Metabolism in Pseudomonas aeruginosa PAO1
Subsystem of pseudomodel (karthik1290/Metrec), a genome-scale metabolic model of Pseudomonas aeruginosa PAO1. It holds 14 reactions and 10 genes.

1. Erythrose 4-phosphate dehydrogenase, EC 1.2.1.72
   H2O + NAD+ + D-Erythrose 4-phosphate <-> 2 H+ + NADH + 4-Phospho-D-erythronate  (cytoplasm or cytosol)
   Genes: epd [PA0551]

2. Erythronate 4-phosphate (4per) dehydrogenase, EC 1.1.1.290
   NAD+ + 4-Phospho-D-erythronate <-> H+ + NADH + 2-Oxo-3-hydroxy-4-phosphobutanoate  (cytoplasm or cytosol)
   Genes: pdxB [PA1375]

3. O-Phospho-4-hydroxy-L-threonine:2-oxoglutarate aminotransferase, EC 2.6.1.52
   L-Glutamate + 2-Oxo-3-hydroxy-4-phosphobutanoate <-> 2-Oxoglutarate + O-Phospho-4-hydroxy-L-threonine  (cytoplasm or cytosol)
   Genes: serC [PA3167]

4. 4-Hydroxy-L-threonine synthase, EC 4.2.3.1
   H2O + O-Phospho-4-hydroxy-L-threonine -> Phosphate + 4-Hydroxy-L-threonine  (cytoplasm or cytosol)
   Genes: thrC [PA3735]

5. Glutamine transaminase
   L-Glutamate + Pyridoxal 5'-phosphate -> 2-Oxoglutarate + Pyridoxamine 5'-phosphate  (cytoplasm or cytosol)
   Genes: glyA1 [PA5415] or glyA2 [PA2444]

6. pyridoxamine-phosphate oxidase, EC 1.4.3.5
   H2O + O2 + Pyridoxamine 5'-phosphate -> Hydrogen peroxide + Ammonium + Pyridoxal 5'-phosphate  (cytoplasm or cytosol)
   Genes: pdxH [PA1049]

7. alanine transaminase
   L-Alanine + Pyridoxal 5'-phosphate -> Pyruvate + Pyridoxamine 5'-phosphate  (cytoplasm or cytosol)
   Genes: glyA3 [PA4602] or glyA1 [PA5415] or glyA2 [PA2444]

8. pyridoxine 5'-phosphate oxidase, EC 1.4.3.5
   O2 + Pyridoxine 5'-phosphate <-> H+ + Hydrogen peroxide + Pyridoxal 5'-phosphate  (cytoplasm or cytosol)
   Genes: pdxH [PA1049]

9. Pyridoxine 5-phosphate phosphatase, EC 3.1.3.74
   H2O + Pyridoxine 5'-phosphate -> Phosphate + Pyridoxine  (cytoplasm or cytosol)
   Genes: phoA [PA3296]

10. pyridoxal kinase (Pyridoxine), EC 2.7.1.35
   ATP + Pyridoxine -> H+ + ADP + Pyridoxine 5'-phosphate  (cytoplasm or cytosol)
   Genes: pdxY [PA5516]

11. pyridoxine oxidase, EC 1.4.3.5
   O2 + Pyridoxine <-> Hydrogen peroxide + Pyridoxal  (cytoplasm or cytosol)
   Genes: pdxH [PA1049]

12. pyridoxal kinase (Pyridoxal), EC 2.7.1.35
   ATP + Pyridoxal -> 2 H+ + ADP + Pyridoxal 5'-phosphate  (cytoplasm or cytosol)
   Genes: pdxY [PA5516]

13. pyridoxal oxidase, EC 1.4.3.5
   2 H2O + 0.5 O2 + Ammonium + Pyridoxal <-> H+ + 2 Hydrogen peroxide + Pyridoxamine  (cytoplasm or cytosol)
   Genes: pdxH [PA1049]

14. pyridoxal kinase (Pyridoxamine), EC 2.7.1.35
   ATP + Pyridoxamine -> H+ + ADP + Pyridoxamine 5'-phosphate  (cytoplasm or cytosol)
   Genes: pdxY [PA5516]